One subsystem of blankName (saracardoso/Metabolic_Models), a genome-scale metabolic model of Homo sapiens: 56 reactions and 3 genes.

reaction | equation | compartment | EC | gene rule | PMID
MAR02591 | CoA + O-acetylcarnitine → acetyl-CoA + L-carnitine | cytosol | 2.3.1.21 | CPT1A or CPT1C or CPT1B | 14598172, 2351134, 6361812, 8132483 Closed in the default model.
MAR00159 | butyryl-CoA + L-carnitine → CoA + O-butanoylcarnitine | cytosol | 2.3.1.21 | CPT1A or CPT1C or CPT1B | 12133002, 4475632, 5810070 Closed in the default model.
MAR02599 | CoA + malonyl-carnitin ⇌ L-carnitine + malonyl-CoA | cytosol | 2.3.1.21 | CPT1A or CPT1C or CPT1B | 1735445, 1988962, 2355017, 6361812, 7892212
MAR02602 | CoA + dodecanoylcarnitine ⇌ lauroyl-CoA + L-carnitine | cytosol | 2.3.1.21 | CPT1A or CPT1C or CPT1B | -
MAR02605 | CoA + tridecanoylcarnitine ⇌ L-carnitine + tridecanoyl-CoA | cytosol | 2.3.1.21 | CPT1A or CPT1C or CPT1B | -
MAR02611 | (9E)-tetradecenoyl-CoA + L-carnitine ⇌ CoA + tetradecenoylcarnitine(5) | cytosol | 2.3.1.21 | CPT1A or CPT1C or CPT1B | -
MAR02614 | (7Z)-tetradecenoyl-CoA + L-carnitine ⇌ CoA + tetradecenoylcarnitine(7) | cytosol | 2.3.1.21 | CPT1A or CPT1C or CPT1B | -
MAR02620 | 5-tetradecenoyl-CoA + L-carnitine → CoA + tetradecenoylcarnitine(9) | cytosol | 2.3.1.21 | CPT1A or CPT1C or CPT1B | - Closed in the default model.
MAR02623 | CoA + pentadecanoylcarnitine ⇌ L-carnitine + pentadecanoyl-CoA | cytosol | 2.3.1.21 | CPT1A or CPT1C or CPT1B | -
MAR02633 | 7-hexadecenoyl-CoA + L-carnitine ⇌ CoA + hexadecenoylcarnitine(9) | cytosol | 2.3.1.21 | CPT1A or CPT1C or CPT1B | -
MAR02642 | CoA + heptadecanoylcarnitine ⇌ heptadecanoyl-CoA + L-carnitine | cytosol | 2.3.1.21 | CPT1A or CPT1C or CPT1B | -
MAR02648 | (10Z)-heptadecenoyl-CoA + L-carnitine ⇌ CoA + heptadecenoylcarnitine(7) | cytosol | 2.3.1.21 | CPT1A or CPT1C or CPT1B | -
MAR02651 | 9-heptadecenoyl-CoA + L-carnitine ⇌ CoA + heptadecenoylcarnitine(8) | cytosol | 2.3.1.21 | CPT1A or CPT1C or CPT1B | -
MAR02657 | (13Z)-octadecenoyl-CoA + L-carnitine ⇌ CoA + octadecenoylcarnitine(5) | cytosol | 2.3.1.21 | CPT1A or CPT1C or CPT1B | -
MAR02660 | CoA + octadecenoylcarnitine(7) ⇌ cis-vaccenoyl-CoA + L-carnitine | cytosol | 2.3.1.21 | CPT1A or CPT1C or CPT1B | -
MAR02666 | (9E)-octadecenoyl-CoA + L-carnitine → (9E)-octadecenoylcarnitine + CoA | cytosol | 2.3.1.21 | CPT1A or CPT1C or CPT1B | - Closed in the default model.
MAR02669 | (7Z)-octadecenoyl-CoA + L-carnitine ⇌ CoA + octadecenoylcarnitine(11) | cytosol | 2.3.1.21 | CPT1A or CPT1C or CPT1B | -
MAR02672 | (6Z,9Z)-octadecadienoyl-CoA + L-carnitine ⇌ (6Z,9Z)-octadecadienoylcarnitine + CoA | cytosol | 2.3.1.21 | CPT1A or CPT1C or CPT1B | -
MAR02675 | CoA + nonadecanoylcarnitine ⇌ L-carnitine + nonadecanoyl-CoA | cytosol | 2.3.1.21 | CPT1A or CPT1C or CPT1B | -
MAR02678 | CoA + eicosanoylcarnitine ⇌ eicosanoyl-CoA + L-carnitine | cytosol | 2.3.1.21 | CPT1A or CPT1C or CPT1B | -
MAR02681 | (13Z)-eicosenoyl-CoA + L-carnitine ⇌ CoA + eicosenoylcarnitine(7) | cytosol | 2.3.1.21 | CPT1A or CPT1C or CPT1B | -
MAR02684 | (11Z)-eicosenoyl-CoA + L-carnitine ⇌ CoA + eicosenoylcarnitine(9) | cytosol | 2.3.1.21 | CPT1A or CPT1C or CPT1B | -
MAR02687 | 9-eicosenoyl-CoA + L-carnitine ⇌ CoA + eicosenoylcarnitine(11) | cytosol | 2.3.1.21 | CPT1A or CPT1C or CPT1B | -
MAR02690 | (8Z,11Z)-eicosadienoyl-CoA + L-carnitine ⇌ (8Z,11Z)-eicosadienoylcarnitine + CoA | cytosol | 2.3.1.21 | CPT1A or CPT1C or CPT1B | -
MAR02693 | (5Z,8Z,11Z)-eicosatrienoyl-CoA + L-carnitine ⇌ (5Z,8Z,11Z)-eicosatrienoylcarnitine + CoA | cytosol | 2.3.1.21 | CPT1A or CPT1C or CPT1B | -
MAR02699 | CoA + heneicosanoylcarnitine ⇌ heneicosanoyl-CoA + L-carnitine | cytosol | 2.3.1.21 | CPT1A or CPT1C or CPT1B | -
MAR02702 | CoA + docosanoylcarnitine ⇌ docosanoyl-CoA + L-carnitine | cytosol | 2.3.1.21 | CPT1A or CPT1C or CPT1B | -
MAR02705 | (13Z)-docosenoyl-CoA + L-carnitine ⇌ CoA + docosenoylcarnitine | cytosol | 2.3.1.21 | CPT1A or CPT1C or CPT1B | -
MAR02708 | (11Z)-docosenoyl-CoA + L-carnitine ⇌ CoA + docosenoylcarnitine(11) | cytosol | 2.3.1.21 | CPT1A or CPT1C or CPT1B | -
MAR02711 | CoA + octadecatrienoylcarnitine ⇌ L-carnitine + linolenoyl-CoA | cytosol | 2.3.1.21 | CPT1A or CPT1C or CPT1B | -
MAR02714 | (6Z,9Z,12Z,15Z)-octadecatetraenoyl-CoA + L-carnitine ⇌ (6Z,9Z,12Z,15Z)-octadecatetraenoylcarnitine + CoA | cytosol | 2.3.1.21 | CPT1A or CPT1C or CPT1B | -
MAR02717 | (8Z,11Z,14Z,17Z)-eicosatetraenoyl-CoA + L-carnitine ⇌ (8Z,11Z,14Z,17Z)-eicosatetraenoylcarnitine + CoA | cytosol | 2.3.1.21 | CPT1A or CPT1C or CPT1B | -
MAR02720 | (5Z,8Z,11Z,14Z,17Z)-eicosapentaenoyl-CoA + L-carnitine ⇌ (5Z,8Z,11Z,14Z,17Z)-eicosapentaenoylcarnitine + CoA | cytosol | 2.3.1.21 | CPT1A or CPT1C or CPT1B | -
MAR02726 | (7Z,10Z,13Z,16Z,19Z)-docosapentaenoyl-CoA + L-carnitine ⇌ (7Z,10Z,13Z,16Z,19Z)-docosapentaenoylcarnitine + CoA | cytosol | 2.3.1.21 | CPT1A or CPT1C or CPT1B | -
MAR02730 | (4Z,7Z,10Z,13Z,16Z,19Z)-docosahexaenoyl-CoA + L-carnitine ⇌ CoA + docosahexaenoylcarnitine | cytosol | 2.3.1.21 | CPT1A or CPT1C or CPT1B | -
MAR02733 | (11Z,14Z,17Z)-eicosatrienoyl-CoA + L-carnitine ⇌ (11Z,14Z,17Z)-eicosatrienoylcarnitine + CoA | cytosol | 2.3.1.21 | CPT1A or CPT1C or CPT1B | -
MAR02736 | 13,16,19-docosatrienoyl-CoA + L-carnitine ⇌ 13,16,19-docosatrienoylcarnitine + CoA | cytosol | 2.3.1.21 | CPT1A or CPT1C or CPT1B | -
MAR02739 | 10,13,16,19-docosatetraenoyl-CoA + L-carnitine ⇌ 10,13,16,19-docosatetraenoylcarnitine + CoA | cytosol | 2.3.1.21 | CPT1A or CPT1C or CPT1B | -
MAR02746 | CoA + gamma-linolenoylcarnitine ⇌ gamma-linolenoyl-CoA + L-carnitine | cytosol | 2.3.1.21 | CPT1A or CPT1C or CPT1B | -
MAR02752 | CoA + eicosatrienoylcarnitine ⇌ dihomo-gamma-linolenoyl-CoA + L-carnitine | cytosol | 2.3.1.21 | CPT1A or CPT1C or CPT1B | -
MAR02755 | arachidonyl-carnitine + CoA ⇌ arachidonyl-CoA + L-carnitine | cytosol | 2.3.1.21 | CPT1A or CPT1C or CPT1B | 1735445, 1988962, 2355017, 6361812, 7892212
MAR02759 | (7Z,10Z,13Z,16Z)-docosatetraenoyl-CoA + L-carnitine ⇌ CoA + ocosatetraenoylcarnitine | cytosol | 2.3.1.21 | CPT1A or CPT1C or CPT1B | -
MAR02762 | (4Z,7Z,10Z,13Z,16Z)-docosapentaenoyl-CoA + L-carnitine ⇌ (4Z,7Z,10Z,13Z,16Z)-docosapentaenoylcarnitine + CoA | cytosol | 2.3.1.21 | CPT1A or CPT1C or CPT1B | -
MAR02768 | (11Z,14Z)-eicosadienoyl-CoA + L-carnitine ⇌ CoA + eicosadienoylcarnitine | cytosol | 2.3.1.21 | CPT1A or CPT1C or CPT1B | -
MAR02771 | (13Z,16Z)-docosadienoyl-CoA + L-carnitine ⇌ (13Z,16Z)-docosadienoylcarnitine + CoA + H+ | cytosol | 2.3.1.21 | CPT1A or CPT1C or CPT1B | -
MAR02774 | 10,13,16-docosatrienoyl-CoA + L-carnitine ⇌ 10,13,16-docosatrienoylcarnitine + CoA | cytosol | 2.3.1.21 | CPT1A or CPT1C or CPT1B | -
MAR02877 | 12,15,18,21-tetracosatetraenoyl-CoA + L-carnitine ⇌ 12,15,18,21-tetracosatetraenoylcarnitine + CoA | cytosol | 2.3.1.21 | CPT1A or CPT1C or CPT1B | -
MAR03521 | 4(R),8-dimethyl-nonanoyl-CoA + L-carnitine ⇌ 4,8-dimethylnonanoylcarnitine + CoA | cytosol | - | - | -
MAR02594 | CoA + O-propanoylcarnitine → L-carnitine + propanoyl-CoA | cytosol | 2.3.1.21 | CPT1A or CPT1C or CPT1B | 12133002, 4475632, 5810070 Closed in the default model.
MAR02608 | CoA + tetradecanoylcarnitine → L-carnitine + myristoyl-CoA | cytosol | 2.3.1.21 | CPT1A or CPT1C or CPT1B | - Closed in the default model.
MAR02626 | CoA + L-palmitoylcarnitine → L-carnitine + palmitoyl-CoA | cytosol | 2.3.1.21 | CPT1A or CPT1C or CPT1B | 1735445, 1988962, 2355017, 6361812, 7892212, 14517221, 9691089, 11790793, 14711372, 11356169, 9344464 Closed in the default model.
MAR02636 | CoA + palmitoleoyl-carnitine → L-carnitine + palmitoleoyl-CoA | cytosol | 2.3.1.21 | CPT1A or CPT1C or CPT1B | 1735445, 1988962, 2355017, 6361812, 7892212 Closed in the default model.
MAR02654 | CoA + stearoylcarnitine → L-carnitine + stearoyl-CoA | cytosol | 2.3.1.21 | CPT1A or CPT1C or CPT1B | - Closed in the default model.
MAR02663 | CoA + L-oleoylcarnitine → L-carnitine + oleoyl-CoA | cytosol | 2.3.1.21 | CPT1A or CPT1C or CPT1B | 1735445, 1988962, 2355017, 6361812, 7892212 Closed in the default model.
MAR02742 | CoA + linoleic-carnitine → L-carnitine + linoleoyl-CoA | cytosol | 2.3.1.21 | CPT1A or CPT1C or CPT1B | 1735445, 1988962, 2355017, 6361812, 7892212 Closed in the default model.
MAR03032 | CoA + L-octanoylcarnitine → L-carnitine + octanoyl-CoA | cytosol | 2.3.1.21 | CPT1A or CPT1C or CPT1B | 1735445, 1988962, 2355017, 6361812, 7892212 Closed in the default model.

Subsystem: Carnitine shuttle (cytosolic)